iAalg (maureencarey/paradigm): Pentose phosphate pathway
Organism: an organism or community that the file does not name
15 reactions and 3 genes.
The model file names no subsystems; reactions are grouped by the subsystem or pathway that their identifiers have in BiGG, VMH, KEGG or MetaCyc, so a group may be only a fragment of its pathway.

1. Glucose 6-phosphate dehydrogenase (G6PDH2r), EC 1.1.1.363, 1.1.1.49
   D-Glucose 6-phosphate + NADP+ -> 6-phospho-D-glucono-1,5-lactone + H+ + NADPH  (cytoplasm)

2. 6-phosphogluconolactonase (PGL), EC 3.1.1.31
   6-phospho-D-glucono-1,5-lactone + H2O -> 6-Phospho-D-gluconate + H+  (cytoplasm)
   Genes: H311_01344 or H311_01427

3. Phosphogluconate dehydrogenase (GND), EC 1.1.1.351, 1.1.1.44
   6-Phospho-D-gluconate + NADP+ -> CO2 + NADPH + D-Ribulose 5-phosphate  (cytoplasm)

4. Ribulose 5-phosphate 3-epimerase (RPE), EC 5.1.3.1
   D-Ribulose 5-phosphate -> D-Xylulose 5-phosphate  (cytoplasm)

5. Transketolase (TKT1), EC 2.2.1.1
   Alpha-D-Ribose 5-phosphate + D-Xylulose 5-phosphate -> Glyceraldehyde 3-phosphate + Sedoheptulose 7-phosphate  (cytoplasm)

6. Transaldolase (TALA), EC 2.2.1.2
   Glyceraldehyde 3-phosphate + Sedoheptulose 7-phosphate -> D-Erythrose 4-phosphate + D-Fructose 6-phosphate  (cytoplasm)
   Genes: H311_02800

7. Transketolase (TKT2), EC 2.2.1.1
   D-Erythrose 4-phosphate + D-Xylulose 5-phosphate -> D-Fructose 6-phosphate + Glyceraldehyde 3-phosphate  (cytoplasm)

8. Transaldolase (TAhc), EC 2.2.1.2
   Glyceraldehyde 3-phosphate + Sedoheptulose 7-phosphate -> D-Erythrose 4-phosphate + Beta-D-Fructose 6-phosphate  (cytoplasm)
   Genes: H311_02800

9. Phosphofructokinase (s7p) (PFK_3), EC 2.7.1.11
   ATP + Sedoheptulose 7-phosphate -> ADP + H+ + Sedoheptulose 1,7-bisphosphate  (cytoplasm)

10. Ribulose 5-Phosphate 3-Epimerase (RPEc)
   2 D-Ribulose 5-phosphate -> 2 D-Xylulose 5-phosphate  (cytoplasm)

11. Phosphogluconate Dehydrogenase (GNDc)
   3 6-Phospho-D-gluconate + 3 NADP+ -> 3 CO2 + 3 NADPH + 3 D-Ribulose 5-phosphate  (cytoplasm)

12. 6-Phosphogluconolactonase (PGLc)
   3 6-phospho-D-glucono-1,5-lactone + 3 H2O -> 3 6-Phospho-D-gluconate + 3 H+  (cytoplasm)

13. Glucose 6 phosphate isomerase (G6PI), EC 5.1.3.15, 5.3.1.9
   D-Glucose 6-phosphate -> Beta D glucose 6 phosphate  (cytoplasm)

14. Beta-D-Glucose-6-phosphate NADP+ 1-oxoreductase (G6PBDH), EC 1.1.1.363, 1.1.1.49
   Beta D glucose 6 phosphate + NADP+ -> 6-phospho-D-glucono-1,5-lactone + H+ + NADPH  (cytoplasm)

15. Glucose-6-phosphate-1-dehydrogenase (g6p-A) (G6PADH), EC 1.1.1.49
   Alpha-D-glucose 6 phosphate + NADP+ -> 6-phospho-D-glucono-1,5-lactone + H+ + NADPH  (cytoplasm)

Genes: H311_01344, H311_01427, H311_02800